Quorum sensing in Ralstonia solanacearum
Subsystem of Ralstonia solanacearum (kerima01/FluxAnalysis_Ralstonia), a genome-scale metabolic model of Ralstonia solanacearum. It holds 7 reactions and 4 genes.

1. N octanoyl L homoserine lactone synthase
   Octanoyl ACP n C8 0ACP + S Adenosyl L methionine => 5_Methylthioadenosine + proton H + N octanoyl L homoserine lactone + acyl carrier protein  (cytoplasm)
   Genes: RSp0779 or RSc3286

2. C10 homoserine lactone acylase
   H2O + N decanoyl L homoserine lactone => homoserine_lactone + Decanoate n C10 0  (periplasm)
   Genes: RSc2547

3. N hexanoyl L homoserine lactone synthase
   Hexanoyl ACP n C6 0ACP + S Adenosyl L methionine => 5_Methylthioadenosine + proton H + acyl carrier protein + N hexanoyl L homoserine lactone  (cytoplasm)
   Genes: RSp0779 or RSc3286

4. 3 oxo C8 homoserine lactone acylase
   H2O + N 3 Oxooctanoyl homoserine lactone => homoserine_lactone + 3_oxooctanoate  (periplasm)
   Genes: RSc2547

5. C8 homoserine lactone acylase
   H2O + N octanoyl L homoserine lactone => homoserine_lactone + octanoate n C8 0  (periplasm)
   Genes: RSc2547

6. C7 homoserine lactone acylase
   H2O + N heptanoyl L homoserine lactone => heptanoate + homoserine_lactone  (periplasm)
   Genes: RSc2547

7. 3 hydroxypalmitic acid methyl ester synthase hypothetical reaction
   H2O + S Adenosyl L methionine + R 3 hydroxypalmitoyl acyl carrier protein => proton H + S Adenosyl L homocysteine + 3 hydroxypalmitic acid methyl ester + acyl carrier protein  (cytoplasm)
   Genes: RSc2735